cis-vaccenate biosynthesis in an organism or community that the file does not name
Subsystem of EL (cumbof/muODE), a genome-scale metabolic model of an organism or community that the file does not name. It holds 71 reactions and 14 genes.

1. Dodecanoyl-[acyl-carrier protein]:malonyl-CoA C-acyltransferase(decarboxylating, oxoacyl- and enoyl-reducing), EC 2.3.1.85, 2.3.1.86
   H+ + NADH + (2E)-Dodecenoyl-[acp] → NAD + Dodecanoyl-ACP  (cytosol)
   Genes: CP001726_1_1790 or CP001726_1_1815 or CP001726_1_1828 or CP001726_1_1850 or CP001726_1_1985 or CP001726_1_2874 or CP001726_1_3093

2. dodecanoyl-[acyl-carrier-protein]:malonyl-[acyl-carrier-protein] C-acyltransferase (decarboxylating), EC 2.3.1.85, 2.3.1.86
   H+ + Dodecanoyl-ACP + Malonyl-acyl-carrierprotein- → CO2 + 3-oxotetradecanoyl-acp + ACP  (cytosol)
   Genes: CP001726_1_1790 or CP001726_1_1815 or CP001726_1_1828 or CP001726_1_1850 or CP001726_1_1982 or CP001726_1_1983 or CP001726_1_2874 or CP001726_1_2883 or CP001726_1_3093

3. (3R)-3-Hydroxytetradecanoyl-[acyl-carrier-protein]:NADP+ oxidoreductase, EC 2.3.1.85, 2.3.1.86
   NADP + HMA ⇌ H+ + NADPH + 3-oxotetradecanoyl-acp  (cytosol)
   Genes: CP001726_1_1790 or CP001726_1_1815 or CP001726_1_1828 or CP001726_1_1850 or CP001726_1_1983 or CP001726_1_2874 or CP001726_1_3093

4. Dodecanoyl-[acyl-carrier-protein] hydrolase, EC 3.1.2.21
   H2O + Dodecanoyl-ACP → H+ + ACP + ddca  (cytosol)
   Genes: CP001726_1_1541 or CP001726_1_1550 or CP001726_1_2300 or CP001726_1_569

5. (3R)-3-Hydroxybutanoyl-[acyl-carrier-protein] hydro-lyase, EC 4.2.1.59
   (R)-3-Hydroxybutanoyl-[acyl-carrier protein] → H2O + But-2-enoyl-[acyl-carrier protein]  (cytosol)

6. Butyryl-[acyl-carrier protein]:malonyl-CoA C-acyltransferase(decarboxylating, oxoacyl- and enoyl-reducing), EC 2.3.1.85, 2.3.1.86
   H+ + NADH + But-2-enoyl-[acyl-carrier protein] → NAD + Butyryl-ACP  (cytosol)
   Genes: CP001726_1_1790 or CP001726_1_1815 or CP001726_1_1828 or CP001726_1_1850 or CP001726_1_1985 or CP001726_1_2874 or CP001726_1_3093

7. butyryl-[acyl-carrier protein]:malonyl-[acyl-carrier-protein] C-acyltransferase (decarboxylating), EC 2.3.1.85, 2.3.1.86
   H+ + Butyryl-ACP + Malonyl-acyl-carrierprotein- → CO2 + 3-Oxohexanoyl-[acp] + ACP  (cytosol)
   Genes: CP001726_1_1790 or CP001726_1_1815 or CP001726_1_1828 or CP001726_1_1850 or CP001726_1_1982 or CP001726_1_1983 or CP001726_1_2874 or CP001726_1_2883 or CP001726_1_3093

8. (3R)-3-Hydroxyhexanoyl-[acyl-carrier-protein]:NADP+ oxidoreductase, EC 2.3.1.85, 2.3.1.86
   NADP + D-3-Hydroxyhexanoyl-[acp] ⇌ H+ + NADPH + 3-Oxohexanoyl-[acp]  (cytosol)
   Genes: CP001726_1_1790 or CP001726_1_1815 or CP001726_1_1828 or CP001726_1_1850 or CP001726_1_1983 or CP001726_1_2874 or CP001726_1_3093

9. 3-hydroxyacyl-[acyl-carrier-protein] dehydratase (n-C4:0), EC 4.2.1.59
   (R)-3-Hydroxyacyl-[acyl-carrier protein] ⇌ H2O + But-2-enoyl-[acyl-carrier protein]  (cytosol)

10. (3R)-3-Hydroxybutanoyl-[acyl-carrier-protein] hydro-lyase, EC 2.3.1.85, 2.3.1.86
   D-3-Hydroxyhexanoyl-[acp] ⇌ H2O + (2E)-Hexenoyl-[acp]  (cytosol)
   Genes: CP001726_1_1790 or CP001726_1_1815 or CP001726_1_1828 or CP001726_1_1850 or CP001726_1_1983 or CP001726_1_2874 or CP001726_1_3093

11. Hexanoyl-[acyl-carrier protein]:malonyl-CoA C-acyltransferase(decarboxylating, oxoacyl- and enoyl-reducing), EC 2.3.1.85, 2.3.1.86
   H+ + NADH + (2E)-Hexenoyl-[acp] → NAD + Hexanoyl-ACP  (cytosol)
   Genes: CP001726_1_1790 or CP001726_1_1815 or CP001726_1_1828 or CP001726_1_1850 or CP001726_1_1985 or CP001726_1_2874 or CP001726_1_3093

12. hexanoyl-[acyl-carrier protein]:malonyl-[acyl-carrier-protein] C-acyltransferase (decarboxylating), EC 2.3.1.85, 2.3.1.86
   H+ + Hexanoyl-ACP + Malonyl-acyl-carrierprotein- → CO2 + 3-oxooctanoyl-acp + ACP  (cytosol)
   Genes: CP001726_1_1790 or CP001726_1_1815 or CP001726_1_1828 or CP001726_1_1850 or CP001726_1_1982 or CP001726_1_1983 or CP001726_1_2874 or CP001726_1_2883 or CP001726_1_3093

13. (3R)-3-Hydroxyoctanoyl-[acyl-carrier-protein]:NADP+ oxidoreductase, EC 2.3.1.85, 2.3.1.86
   NADP + (R)-3-Hydroxyoctanoyl-[acyl-carrier protein] ⇌ H+ + NADPH + 3-oxooctanoyl-acp  (cytosol)
   Genes: CP001726_1_1790 or CP001726_1_1815 or CP001726_1_1828 or CP001726_1_1850 or CP001726_1_1983 or CP001726_1_2874 or CP001726_1_3093

14. (3R)-3-Hydroxypalmitoyl-[acyl-carrier-protein] hydro-lyase, EC 2.3.1.85, 2.3.1.86
   R-3-hydroxypalmitoyl-acyl-carrierprotein- ⇌ H2O + (2E)-Hexadecenoyl-[acp]  (cytosol)
   Genes: CP001726_1_1790 or CP001726_1_1815 or CP001726_1_1828 or CP001726_1_1850 or CP001726_1_1983 or CP001726_1_2874 or CP001726_1_3093

15. Hexadecanoyl-[acyl-carrier protein]:malonyl-CoA C-acyltransferase(decarboxylating, oxoacyl- and enoyl-reducing), EC 2.3.1.85, 2.3.1.86
   H+ + NADH + (2E)-Hexadecenoyl-[acp] → NAD + hexadecanoyl-acp  (cytosol)
   Genes: CP001726_1_1790 or CP001726_1_1815 or CP001726_1_1828 or CP001726_1_1850 or CP001726_1_1985 or CP001726_1_2874 or CP001726_1_3093

16. trans hexadecenoyl-[acp] reductase, EC 1.3.1.9
   H+ + NADH + (2E)-Hexadecenoyl-[acp] → NAD + Palmitoyl-ACP  (cytosol)
   Genes: CP001726_1_1985

17. (3R)-3-Hydroxybutanoyl-[acyl-carrier-protein] hydro-lyase, EC 2.3.1.85, 2.3.1.86
   (R)-3-Hydroxyoctanoyl-[acyl-carrier protein] → H2O + (2E)-Octenoyl-[acp]  (cytosol)
   Genes: CP001726_1_1790 or CP001726_1_1815 or CP001726_1_1828 or CP001726_1_1850 or CP001726_1_1983 or CP001726_1_2874 or CP001726_1_3093

18. Octanoyl-[acyl-carrier protein]:malonyl-CoA C-acyltransferase(decarboxylating, oxoacyl- and enoyl-reducing), EC 2.3.1.85, 2.3.1.86
   H+ + NADH + (2E)-Octenoyl-[acp] → NAD + Octanoyl-ACP  (cytosol)
   Genes: CP001726_1_1790 or CP001726_1_1815 or CP001726_1_1828 or CP001726_1_1850 or CP001726_1_1985 or CP001726_1_2874 or CP001726_1_3093

19. Octanoyl-[acyl-carrier protein]:malonyl-[acyl-carrier-protein] C-acyltransferase (decarboxylating), EC 2.3.1.85, 2.3.1.86
   H+ + Octanoyl-ACP + Malonyl-acyl-carrierprotein- → CO2 + 3-oxodecanoyl-acp + ACP  (cytosol)
   Genes: CP001726_1_1790 or CP001726_1_1815 or CP001726_1_1828 or CP001726_1_1850 or CP001726_1_1982 or CP001726_1_1983 or CP001726_1_2874 or CP001726_1_2883 or CP001726_1_3093

20. (3R)-3-Hydroxydecanoyl-[acyl-carrier-protein]:NADP+ oxidoreductase, EC 2.3.1.85, 2.3.1.86
   H+ + NADPH + 3-oxodecanoyl-acp → NADP + (R)-3-Hydroxydecanoyl-[acyl-carrier protein]  (cytosol)
   Genes: CP001726_1_1790 or CP001726_1_1815 or CP001726_1_1828 or CP001726_1_1850 or CP001726_1_1983 or CP001726_1_2874 or CP001726_1_3093

21. (3R)-3-Hydroxybutanoyl-[acyl-carrier-protein] hydro-lyase, EC 2.3.1.85, 2.3.1.86
   (R)-3-Hydroxydecanoyl-[acyl-carrier protein] ⇌ H2O + (2E)-Decenoyl-[acp]  (cytosol)
   Genes: CP001726_1_1790 or CP001726_1_1815 or CP001726_1_1828 or CP001726_1_1850 or CP001726_1_1983 or CP001726_1_2874 or CP001726_1_3093

22. Decanoyl-[acyl-carrier protein]:malonyl-CoA C-acyltransferase(decarboxylating, oxoacyl- and enoyl-reducing), EC 2.3.1.85, 2.3.1.86
   H+ + NADH + (2E)-Decenoyl-[acp] → NAD + Decanoyl-ACP  (cytosol)
   Genes: CP001726_1_1790 or CP001726_1_1815 or CP001726_1_1828 or CP001726_1_1850 or CP001726_1_1985 or CP001726_1_2874 or CP001726_1_3093

23. Decanoyl-[acyl-carrier protein]:malonyl-[acyl-carrier-protein] C-acyltransferase (decarboxylating), EC 2.3.1.85, 2.3.1.86
   H+ + Decanoyl-ACP + Malonyl-acyl-carrierprotein- → CO2 + 3-oxododecanoyl-acp + ACP  (cytosol)
   Genes: CP001726_1_1790 or CP001726_1_1815 or CP001726_1_1828 or CP001726_1_1850 or CP001726_1_1982 or CP001726_1_1983 or CP001726_1_2874 or CP001726_1_2883 or CP001726_1_3093

24. (3R)-3-Hydroxydodecanoyl-[acyl-carrier-protein]:NADP+ oxidoreductase, EC 2.3.1.85, 2.3.1.86
   NADP + D-3-Hydroxydodecanoyl-[acp] ⇌ H+ + NADPH + 3-oxododecanoyl-acp  (cytosol)
   Genes: CP001726_1_1790 or CP001726_1_1815 or CP001726_1_1828 or CP001726_1_1850 or CP001726_1_1983 or CP001726_1_2874 or CP001726_1_3093

25. fatty-acyl-ACP hydrolase, EC 3.1.2.14
   H2O + Decanoyl-ACP → H+ + ACP + Decanoate  (cytosol)

26. fatty-acyl-ACP hydrolase, EC 3.1.2.14
   H2O + Octanoyl-ACP → H+ + ACP + octanoate  (cytosol)

27. (3R)-3-Hydroxypalmitoyl-[acyl-carrier-protein] hydro-lyase, EC 2.3.1.85, 2.3.1.86
   HMA ⇌ H2O + (2E)-Tetradecenoyl-[acp]  (cytosol)
   Genes: CP001726_1_1790 or CP001726_1_1815 or CP001726_1_1828 or CP001726_1_1850 or CP001726_1_1983 or CP001726_1_2874 or CP001726_1_3093

28. Tetradecanoyl-[acyl-carrier protein]:malonyl-CoA C-acyltransferase(decarboxylating, oxoacyl- and enoyl-reducing), EC 2.3.1.85, 2.3.1.86
   H+ + NADH + (2E)-Tetradecenoyl-[acp] → NAD + Myristoyl-ACP  (cytosol)
   Genes: CP001726_1_1790 or CP001726_1_1815 or CP001726_1_1828 or CP001726_1_1850 or CP001726_1_1985 or CP001726_1_2874 or CP001726_1_3093

29. Tetradecanoyl-[acyl-carrier protein]:malonyl-[acyl-carrier-protein] C-acyltransferase (decarboxylating), EC 2.3.1.85, 2.3.1.86
   H+ + Myristoyl-ACP + Malonyl-acyl-carrierprotein- → CO2 + 3-oxohexadecanoyl-acp + ACP  (cytosol)
   Genes: CP001726_1_1790 or CP001726_1_1815 or CP001726_1_1828 or CP001726_1_1850 or CP001726_1_1982 or CP001726_1_1983 or CP001726_1_2874 or CP001726_1_2883 or CP001726_1_3093

30. (3R)-3-Hydroxypalmitoyl-[acyl-carrier-protein]:NADP+ oxidoreductase, EC 2.3.1.85, 2.3.1.86
   NADP + R-3-hydroxypalmitoyl-acyl-carrierprotein- ⇌ H+ + NADPH + 3-oxohexadecanoyl-acp  (cytosol)
   Genes: CP001726_1_1790 or CP001726_1_1815 or CP001726_1_1828 or CP001726_1_1850 or CP001726_1_1983 or CP001726_1_2874 or CP001726_1_3093

31. fatty-acyl-ACP hydrolase, EC 3.1.2.14
   H2O + Myristoyl-ACP → H+ + ACP + Myristic acid  (cytosol)

32. (3R)-3-Hydroxybutanoyl-[acyl-carrier protein]:NADP+ oxidoreductase, EC 2.3.1.85, 2.3.1.86
   NADP + (R)-3-Hydroxybutanoyl-[acyl-carrier protein] ⇌ H+ + NADPH + Acetoacetyl-ACP  (cytosol)
   Genes: CP001726_1_1790 or CP001726_1_1815 or CP001726_1_1828 or CP001726_1_1850 or CP001726_1_1983 or CP001726_1_2874 or CP001726_1_3093

33. Acyl-[acyl-carrier-protein]:malonyl-[acyl-carrier-protein] C-acyltransferase (decarboxylating), EC 2.3.1.85, 2.3.1.86
   H+ + Malonyl-acyl-carrierprotein- + Acetyl-ACP → CO2 + Acetoacetyl-ACP + ACP  (cytosol)
   Genes: CP001726_1_1790 or CP001726_1_1815 or CP001726_1_1828 or CP001726_1_1850 or CP001726_1_1982 or CP001726_1_1983 or CP001726_1_2874 or CP001726_1_2883 or CP001726_1_3093

34. 4-methyl-3-oxo-hexanoyl-ACP:NADP+ oxidoreductase, EC 1.1.1.100
   H+ + NADPH + 4-methyl-3-oxo-hexanoyl-ACP ⇌ NADP + 4-methyl-3-hydroxy-hexanoyl-ACP  (cytosol)
   Genes: CP001726_1_1983

35. 6-methyl-3-oxo-octanoyl-ACP:NADP+ oxidoreductase, EC 1.1.1.100
   H+ + NADPH + 6-methyl-3-oxo-octanoyl-ACP ⇌ NADP + 6-methyl-3-hydroxy-octanoyl-ACP  (cytosol)
   Genes: CP001726_1_1983

36. 8-methyl-3-oxo-decanoyl-ACP:NADP+ oxidoreductase, EC 1.1.1.100
   H+ + NADPH + 8-methyl-3-oxo-decanoyl-ACP ⇌ NADP + 8-methyl-3-hydroxy-decanoyl-ACP  (cytosol)
   Genes: CP001726_1_1983

37. 10-methyl-3-oxo-dodecanoyl-ACP:NADP+ oxidoreductase, EC 1.1.1.100
   H+ + NADPH + 10-methyl-3-oxo-dodecanoyl-ACP ⇌ NADP + 10-methyl-3-hydroxy-dodecanoyl-ACP  (cytosol)
   Genes: CP001726_1_1983

38. 12-methyl-3-oxo-tetra-decanoyl-ACP:NADP+ oxidoreductase, EC 1.1.1.100
   H+ + NADPH + 12-methyl-3-oxo-tetra-decanoyl-ACP ⇌ NADP + 12-methyl-3-hydroxy-tetra-decanoyl-ACP  (cytosol)
   Genes: CP001726_1_1983

39. 14-methyl-3-oxo-hexa-decanoyl-ACP:NADP+ oxidoreductase, EC 1.1.1.100
   H+ + NADPH + 14-methyl-3-oxo-hexa-decanoyl-ACP ⇌ NADP + 14-methyl-3-hydroxy-hexa-decanoyl-ACP  (cytosol)
   Genes: CP001726_1_1983

40. 5-methyl-3-oxo-hexanoyl-ACP:NADP+ oxidoreductase, EC 1.1.1.100
   H+ + NADPH + 5-methyl-3-oxo-hexanoyl-ACP ⇌ NADP + 5-methyl-3-hydroxy-hexanoyl-ACP  (cytosol)
   Genes: CP001726_1_1983

41. 7-methyl-3-oxo-octanoyl-ACP:NADP+ oxidoreductase, EC 1.1.1.100
   H+ + NADPH + 7-methyl-3-oxo-octanoyl-ACP ⇌ NADP + 7-methyl-3-hydroxy-octanoyl-ACP  (cytosol)
   Genes: CP001726_1_1983

42. 9-methyl-3-oxo-decanoyl-ACP:NADP+ oxidoreductase, EC 1.1.1.100
   H+ + NADPH + 9-methyl-3-oxo-decanoyl-ACP ⇌ NADP + 9-methyl-3-hydroxy-decanoyl-ACP  (cytosol)
   Genes: CP001726_1_1983

43. 11-methyl-3-oxo-dodecanoyl-ACP:NADP+ oxidoreductase, EC 1.1.1.100
   H+ + NADPH + 11-methyl-3-oxo-dodecanoyl-ACP ⇌ NADP + 11-methyl-3-hydroxy-dodecanoyl-ACP  (cytosol)
   Genes: CP001726_1_1983

44. 13-methyl-3-oxo-tetra-decanoyl-ACP:NADP+ oxidoreductase, EC 1.1.1.100
   H+ + NADPH + 13-methyl-3-oxo-tetra-decanoyl-ACP ⇌ NADP + 13-methyl-3-hydroxy-tetra-decanoyl-ACP  (cytosol)
   Genes: CP001726_1_1983

45. 15-methyl-3-oxo-hexa-decanoyl-ACP:NADP+ oxidoreductase, EC 1.1.1.100
   H+ + NADPH + 15-methyl-3-oxo-hexa-decanoyl-ACP ⇌ NADP + 15-methyl-3-hydroxy-hexa-decanoyl-ACP  (cytosol)
   Genes: CP001726_1_1983

46. 4-methyl-3-oxo-pentanoyl-ACP:NADP+ oxidoreductase, EC 1.1.1.100
   H+ + NADPH + 4-methyl-3-oxo-pentanoyl-ACP ⇌ NADP + 4-methyl-3-hydroxy-pentanoyl-ACP  (cytosol)
   Genes: CP001726_1_1983

47. 6-methyl-3-oxo-heptanoyl-ACP:NADP+ oxidoreductase, EC 1.1.1.100
   H+ + NADPH + 6-methyl-3-oxo-heptanoyl-ACP ⇌ NADP + 6-methyl-3-hydroxy-heptanoyl-ACP  (cytosol)
   Genes: CP001726_1_1983

48. 8-methyl-3-oxo-nonanoyl-ACP:NADP+ oxidoreductase, EC 1.1.1.100
   H+ + NADPH + 8-methyl-3-oxo-nonanoyl-ACP ⇌ NADP + 8-methyl-3-hydroxy-nonanoyl-ACP  (cytosol)
   Genes: CP001726_1_1983

49. 10-methyl-3-oxo-undecanoyl-ACP:NADP+ oxidoreductase, EC 1.1.1.100
   H+ + NADPH + 10-methyl-3-oxo-undecanoyl-ACP ⇌ NADP + 10-methyl-3-hydroxy-undecanoyl-ACP  (cytosol)
   Genes: CP001726_1_1983

50. 12-methyl-3-oxo-tridecanoyl-ACP:NADP+ oxidoreductase, EC 1.1.1.100
   H+ + NADPH + 12-methyl-3-oxo-tridecanoyl-ACP ⇌ NADP + 12-methyl-3-hydroxy-tridecanoyl-ACP  (cytosol)
   Genes: CP001726_1_1983

51. 14-methyl-3-oxo-pentadecanoyl-ACP:NADP+ oxidoreductase, EC 1.1.1.100
   H+ + NADPH + 14-methyl-3-oxo-pentadecanoyl-ACP ⇌ NADP + 14-methyl-3-hydroxy-pentadecanoyl-ACP  (cytosol)
   Genes: CP001726_1_1983

52. 3-Hydroxyoctodecanoyl-ACP:NADP+ oxidoreductase, EC 1.1.1.100
   H+ + NADPH + 3-Oxooctodecanoyl-ACP ⇌ NADP + 3-Hydroxyoctodecanoyl-ACP  (cytosol)
   Genes: CP001726_1_1983

53. acyl-[acyl-carrier-protein]:NAD+ oxidoreductase, EC 1.3.1.9
   H+ + NADH + trans-2,3-Dehydroacyl-[acyl-carrier protein] → NAD + Acyl-[acyl-carrier protein]  (cytosol)
   Genes: CP001726_1_1985

54. (3R)-3-Hydroxypalmitoyl-[acyl-carrier protein] hydro-lyase, EC 4.2.1.59
   R-3-hydroxypalmitoyl-acyl-carrierprotein- ⇌ H2O + 2-Hexadecenoyl-[acyl-carrier protein]  (cytosol)

55. rxn07579, EC 1.3.1.9
   H+ + NADH + (2E)-Octadecenoyl-[acp] → NAD + Stearoyl-[acyl-carrier protein]  (cytosol)
   Genes: CP001726_1_1985

56. RXN-9548, EC 3.1.2.14
   H2O + Stearoyl-[acyl-carrier protein] → H+ + ACP + ocdca  (cytosol)

57. 3-oxoacyl-[acyl-carrier-protein] reductase (n-C12:1), EC 1.1.1.100
   H+ + NADPH + 3-oxo-cis-dodec-5-enoyl-[acyl-carrier protein] ⇌ NADP + (R)-3-hydroxy-cis-dodec-5-enoyl-[acyl-carrier protein]  (cytosol)
   Genes: CP001726_1_1983

58. 3-hydroxyacyl-[acyl-carrier-protein] dehydratase (n-C12:1), EC 4.2.1.59
   (R)-3-hydroxy-cis-dodec-5-enoyl-[acyl-carrier protein] → H2O + trans-3-cis-5-dodecenoyl-[acyl-carrier protein]  (cytosol)

59. enoyl-[acyl-carrier-protein] reductase (NADH) (n-C12:1), EC 1.3.1.9
   H+ + NADH + trans-3-cis-5-dodecenoyl-[acyl-carrier protein] ⇌ NAD + cis-dodec-5-enoyl-[acyl-carrier protein]  (cytosol)
   Genes: CP001726_1_1985

60. 3-oxoacyl-[acyl-carrier-protein] reductase (n-C14:1), EC 1.1.1.100
   H+ + NADPH + 3-oxo-cis-myristol-7-eoyl-[acyl-carrier protein] ⇌ NADP + (R)-3-hydroxy-cis-myristol-7-eoyl-[acyl-carrier protein]  (cytosol)
   Genes: CP001726_1_1983

61. 3-hydroxyacyl-[acyl-carrier-protein] dehydratase (n-C14:1), EC 4.2.1.59
   (R)-3-hydroxy-cis-myristol-7-eoyl-[acyl-carrier protein] → H2O + trans-3-cis-7-myristoleoyl-[acyl-carrier protein]  (cytosol)

62. enoyl-[acyl-carrier-protein] reductase (NADH) (n-C14:1), EC 1.3.1.9
   H+ + NADH + trans-3-cis-7-myristoleoyl-[acyl-carrier protein] ⇌ NAD + Tetradecenoyl-ACP  (cytosol)
   Genes: CP001726_1_1985

63. 3-oxoacyl-[acyl-carrier-protein] reductase (n-C16:1), EC 1.1.1.100
   H+ + NADPH + 3-oxo-cis-palm-9-eoyl-[acyl-carrier protein] ⇌ NADP + (R)-3-hydroxy-cis-palm-9-eoyl-[acyl-carrier protein]  (cytosol)
   Genes: CP001726_1_1983

64. 3-hydroxyacyl-[acyl-carrier-protein] dehydratase (n-C16:1), EC 4.2.1.59
   (R)-3-hydroxy-cis-palm-9-eoyl-[acyl-carrier protein] → H2O + trans-3-cis-9-palmitoleoyl-[acyl-carrier protein]  (cytosol)

65. enoyl-[acyl-carrier-protein] reductase (NADH) (n-C16:1), EC 1.3.1.9
   H+ + NADH + trans-3-cis-9-palmitoleoyl-[acyl-carrier protein] ⇌ NAD + Hexadecenoyl-ACP  (cytosol)
   Genes: CP001726_1_1985

66. 3-oxoacyl-[acyl-carrier-protein] reductase (n-C18:0), EC 1.1.1.100
   H+ + NADPH + 3-Oxooctadecanoyl-[acyl-carrier protein] ⇌ NADP + R-3-Hydroxyoctadecanoyl-acyl-carrierprotein-  (cytosol)
   Genes: CP001726_1_1983

67. 3-hydroxyacyl-[acyl-carrier-protein] dehydratase (n-C18:0), EC 4.2.1.59
   R-3-Hydroxyoctadecanoyl-acyl-carrierprotein- → H2O + trans-octadec-2-enoyl-[acyl-carrier protein]  (cytosol)

68. 3-oxoacyl-[acyl-carrier-protein] reductase (n-C18:1), EC 1.1.1.100
   H+ + NADPH + 3-oxo-cis-vacc-11-enoyl-[acyl-carrier protein] ⇌ NADP + (R)-3-hydroxy-cis-vacc-11-enoyl-[acyl-carrier protein]  (cytosol)
   Genes: CP001726_1_1983

69. 3-hydroxyacyl-[acyl-carrier-protein] dehydratase (n-C18:1), EC 4.2.1.59
   (R)-3-hydroxy-cis-vacc-11-enoyl-[acyl-carrier protein] → H2O + trans-3-cis-11-vacceoyl-[acyl-carrier protein]  (cytosol)

70. enoyl-[acyl-carrier-protein] reductase (NADH) (n-C18:1), EC 1.3.1.9
   H+ + NADH + trans-3-cis-11-vacceoyl-[acyl-carrier protein] ⇌ NAD + Octadecenoyl-ACP  (cytosol)
   Genes: CP001726_1_1985

71. fatty-acyl-ACP hydrolase, EC 3.1.2.14
   H2O + Octadecanoyl-ACP → H+ + ACP + ocdca  (cytosol)

Genes: CP001726_1_1790, CP001726_1_1815, CP001726_1_1828, CP001726_1_1850, CP001726_1_1985, CP001726_1_2874, CP001726_1_3093, CP001726_1_1983, CP001726_1_1982, CP001726_1_2883, CP001726_1_1541, CP001726_1_1550, CP001726_1_2300, CP001726_1_569